A KEGG organism pathway
Organism: Corynebacterium pseudotuberculosis PAT10 (Prokaryotes > Bacteria > Actinomycetota > Corynebacterium)
The steps and any description are KEGG's general ones. This genome's genes are matched to them by orthology.

[Reaction sequence 1]
(1) Pimeloyl-[acyl-carrier protein] => 8-Amino-7-oxononanoate. Pimeloyl-[acyl-carrier protein] + L-Alanine <=> 8-Amino-7-oxononanoate + Acyl-carrier protein + CO2 (R10124, EC 2.3.1.47). Catalysed by 8-amino-7-oxononanoate synthase: bioF (CpPAT10_1178).
(2) New starting compound: Pimeloyl-CoA => 8-Amino-7-oxononanoate. Pimeloyl-CoA + L-Alanine <=> 8-Amino-7-oxononanoate + CoA + CO2 (R03210, EC 2.3.1.47). Catalysed by 8-amino-7-oxononanoate synthase: bioF.
(3) 8-Amino-7-oxononanoate => 7,8-Diaminononanoate. S-Adenosyl-L-methionine + 8-Amino-7-oxononanoate <=> S-Adenosyl-4-methylthio-2-oxobutanoate + 7,8-Diaminononanoate (R03231, EC 2.6.1.62). Catalysed by adenosylmethionine---8-amino-7-oxononanoate aminotransferase: bioA (CpPAT10_0971).
(4) 7,8-Diaminononanoate => Dethiobiotin. ATP + 7,8-Diaminononanoate + CO2 <=> ADP + Orthophosphate + Dethiobiotin (R03182, EC 6.3.3.3). Catalysed by dethiobiotin synthetase: bioD (CpPAT10_0969), bioD1 (CpPAT10_0972).
(5) Dethiobiotin => Biotin. Dethiobiotin + Sulfur donor + 2 S-Adenosyl-L-methionine + 2 e- + 2 H+ <=> Biotin + 2 L-Methionine + 2 5'-Deoxyadenosine (R01078, EC 2.8.1.6). Catalysed by biotin synthase: bioB (CpPAT10_0061), bioB2 (CpPAT10_0904).

[Further reactions]
Pimelate => Pimeloyl-CoA. ATP + Pimelate + CoA <=> AMP + Diphosphate + Pimeloyl-CoA (R03209, EC 6.2.1.14). Catalysed by 6-carboxyhexanoate--CoA ligase: bioW (CpPAT10_1177).
8-Amino-7-(carboxyamino)nonanoate => Dethiobiotin. 8-Amino-7-(carboxyamino)nonanoate + ATP <=> Dethiobiotin + ADP + Orthophosphate (R12934, EC 6.3.3.3). Catalysed by dethiobiotin synthetase: bioD, bioD1.
Biotin => Biotinyl-5'-AMP. ATP + Biotin <=> Diphosphate + Biotinyl-5'-AMP (R01074, EC 6.3.4.15). Catalysed by BirA family transcriptional regulator, biotin operon repressor / biotin---[acetyl-CoA-carboxylase] ligase: birA (CpPAT10_0493).
Biotinyl-5'-AMP => Holo-[carboxylase]. Biotinyl-5'-AMP + Apo-[carboxylase] <=> AMP + Holo-[carboxylase] (R05145, EC 6.3.4.15). Catalysed by BirA family transcriptional regulator, biotin operon repressor / biotin---[acetyl-CoA-carboxylase] ligase: birA.

The pathway described above: Biotin metabolism - Corynebacterium pseudotuberculosis PAT10
KEGG pathway cpz00780
Class: Metabolism > Metabolism of cofactors and vitamins

[Modules complete in this genome]
Biotin biosynthesis, pimeloyl-ACP/CoA => biotin (M00123)
Biotin biosynthesis, BioW pathway, pimelate => pimeloyl-CoA => biotin (M00577)
